Deoxyribose and Deoxynucleoside Catabolism in Staphylococcus aureus subsp. aureus Mu3
Subsystem of Staphylococcus aureus subsp. aureus Mu3 SEED model (ModelSEED/ProjectNotebooks), a genome-scale metabolic model of Staphylococcus aureus subsp. aureus Mu3. It holds 6 reactions and 6 genes.

reaction | equation | compartment | EC | gene rule | PMID
Deoxyguanosine:orthophosphate ribosyltransferase | Phosphate + H+ + Deoxyguanosine <=> Guanine + deoxyribose-1-phosphate | cytosol | 2.4.2.1 | (peg.119) or (peg.1970) | -
Deoxyadenosine:orthophosphate ribosyltransferase | Phosphate + H+ + Deoxyadenosine <=> Adenine + deoxyribose-1-phosphate | cytosol | 2.4.2.1 | (peg.119) or (peg.1970) | -
2-Deoxy-D-ribose 1-phosphate 1,5-phosphomutase | deoxyribose-1-phosphate <=> deoxyribose-5-phosphate | cytosol | 5.4.2.7 | peg.122 | -
2-Deoxy-D-ribose-5-phosphate acetaldehyde-lyase | deoxyribose-5-phosphate <=> Acetaldehyde + Glyceraldehyde3-phosphate | cytosol | 4.1.2.4 | (peg.121) or (peg.1969) | -
Deoxyribokinase | ADP + deoxyribose-5-phosphate <=> ATP + Thyminose | cytosol | 2.7.1.15 | peg.246 | -
D-Ribose 1,5-phosphomutase | Ribose 1-phosphate <=> ribose-5-phosphate | cytosol | 5.4.2.2 | peg.122 | -

Genes: peg.119, peg.1970, peg.122, peg.121, peg.1969, peg.246